One subsystem of AGORA2 Enterococcus faecalis B1505, a genome-scale metabolic model of Enterococcus faecalis B1505, version 2.01: 12 reactions and 6 genes.

1. 1-deoxy-D-xylulose 5-phosphate synthase, EC 4.1.3.37
   Glyceraldehyde 3-phosphate + H+ + Pyruvate -> CO2 + 1-deoxy-D-xylulose 5-phosphate  (cytosol)

2. 1-deoxy-D-xylulose reductoisomerase, EC 1.1.1.267
   1-deoxy-D-xylulose 5-phosphate + H+ + NADPH -> 2-C-methyl-D-erythritol 4-phosphate + NADP+  (cytosol)

3. 2-C-methyl-D-erythritol 4-phosphate cytidylyltransferase, EC 2.7.7.60
   2-C-methyl-D-erythritol 4-phosphate + CTP + H+ -> 4-(cytidine 5-diphospho)-2-C-methyl-D-erythritol + Diphosphate  (cytosol)
   Genes: S95_RS14310

4. 4-(cytidine 5-diphospho)-2-C-methyl-D-erythritol kinase, EC 2.7.1.148
   4-(cytidine 5-diphospho)-2-C-methyl-D-erythritol + ATP -> 2-phospho-4-(cytidine 5-diphospho)-2-C-methyl-D-erythritol + ADP + H+  (cytosol)
   Genes: S95_RS04535

5. 2-C-methyl-D-erythritol 2,4-cyclodiphosphate synthase, EC 4.6.1.12
   2-phospho-4-(cytidine 5-diphospho)-2-C-methyl-D-erythritol -> 2-C-methyl-D-erythritol 2,4-cyclodiphosphate + CMP  (cytosol)
   Genes: S95_RS04490

6. 2C-methyl-D-erythritol 2,4 cyclodiphosphate dehydratase, EC 1.17.7.1
   2-C-methyl-D-erythritol 2,4-cyclodiphosphate + NADH -> 1-hydroxy-2-methyl-2-(E)-butenyl 4-diphosphate + H2O + NAD+  (cytosol)

7. 1-hydroxy-2-methyl-2-(E)-butenyl 4-diphosphate reductase (dmpp), EC 1.17.1.2
   1-hydroxy-2-methyl-2-(E)-butenyl 4-diphosphate + H+ + NADH -> Dimethylallyl diphosphate + H2O + NAD+  (cytosol)

8. geranylgeranyltranstransferase, EC 2.5.1.81
   2-trans,6-trans,10-trans-geranylgeranyl diphosphate(3-) + Isopentenyl diphosphate -> all-trans-Pentaprenyl diphosphate + Diphosphate  (cytosol)
   Genes: (S95_RS19320 or S95_RS14045) or S95_RS19315

9. trans-pentaprenyltranstransferase, EC 2.5.1.90
   Isopentenyl diphosphate + all-trans-Pentaprenyl diphosphate -> all-trans-Hexaprenyl diphosphate + Diphosphate  (cytosol)
   Genes: (S95_RS19320 or S95_RS14045) or S95_RS19315

10. trans-hexaprenyltranstransferase, EC 2.5.1.30
   all-trans-Hexaprenyl diphosphate + Isopentenyl diphosphate -> all-trans-Heptaprenyl diphosphate + Diphosphate  (cytosol)
   Genes: S95_RS19315 and (S95_RS19320 or S95_RS14045)

11. all-trans-Heptaprenyltransferase, EC 2.5.1.90
   all-trans-Heptaprenyl diphosphate + Isopentenyl diphosphate -> all-trans-Octaprenyl diphosphate + Diphosphate  (cytosol)

12. prenyl transferase, EC 2.5.1.30
   Farnesyl diphosphate + 4 Isopentenyl diphosphate -> all-trans-Heptaprenyl diphosphate + 4 Diphosphate  (cytosol)

Subsystem: Terpenoid backbone biosynthesis